Lreu_draft_3 (Lactobacillus_reuteri_MM41A_GEM): Oxidative Phosphorylation
Organism: Limosilactobacillus reuteri
8 reactions and 15 genes.
The model file names no subsystems; reactions are grouped by the subsystem or pathway that their identifiers have in BiGG, VMH, KEGG or MetaCyc, so a group may be only a fragment of its pathway.

- L-Lactate + Ubiquinone-8 -> Pyruvate + Ubiquinol-8 in the cytosol. L-Lactate dehydrogenase (ubiquinone) (EC 1.1.2.3), encoded by (MBLCLPDI_00406 and b0308_missing and MBLCLPDI_00405) or b3605_missing.
- L-Lactate + Menaquinone 8 -> Menaquinol 8 + Pyruvate in the cytosol. L-Lactate dehydrogenase (menaquinone) (EC 1.1.2.3), encoded by (b0308_missing and MBLCLPDI_00406 and MBLCLPDI_00405) or b3605_missing.
- H+ + Menaquinone 8 + NADH -> Menaquinol 8 + NAD+ in the cytosol. NADH dehydrogenase (menaquinone-8 & 0 protons), encoded by b0046_missing or MBLCLPDI_00559 or b3713_missing or b1004_missing.
- H+ + NADH + Ubiquinone-8 -> NAD+ + Ubiquinol-8 in the cytosol. NADH dehydrogenase (ubiquinone-8 ), encoded by b3713_missing or MBLCLPDI_00559 or b0046_missing or b1004_missing.
- 2-Demethylmenaquinone 8 + H+ + NADH -> 2-Demethylmenaquinol 8 + NAD+ in the cytosol. NADH dehydrogenase (demethylmenaquinone-8 & 0 protons), encoded by b0046_missing or MBLCLPDI_00559 or b1004_missing or b3713_missing.
- ATP + Phosphate -> ADP + Diphosphate in the cytosol. Polyphosphate kinase, encoded by MBLCLPDI_00366.
- ATP + Diphosphate -> ADP + Inorganic triphosphate in the cytosol. Polyphosphate kinase, encoded by MBLCLPDI_00366.
- H+ + NADPH + Oxidized thioredoxin -> NADP+ + Reduced thioredoxin in the cytosol. Thioredoxin reductase (NADPH) (EC 1.6.4.5, 1.8.1.9), encoded by ((MBLCLPDI_00407 or MBLCLPDI_01813) or ((MBLCLPDI_00407 and b3781_missing) or (b2582_missing and MBLCLPDI_00407))) or (MBLCLPDI_01198 or MBLCLPDI_01398 or MBLCLPDI_00407).

Genes: MBLCLPDI_00406, b0308_missing, MBLCLPDI_00405, b3605_missing, b0046_missing, MBLCLPDI_00559, b3713_missing, b1004_missing, MBLCLPDI_00366, MBLCLPDI_00407, MBLCLPDI_01813, b3781_missing, b2582_missing, MBLCLPDI_01198, MBLCLPDI_01398